gamma-linolenate biosynthesis II (animals) in an organism or community that the file does not name
Subsystem of L_lactis_3A (DriesClose/Validation-PaRMMoSaHN), a genome-scale metabolic model of an organism or community that the file does not name. It holds 33 reactions and 1 gene.

- ATP + CoA + Butyrate => PPi + H+ + AMP + Butyryl-CoA in the cytosol. Butanoate:CoA ligase (AMP-forming) (EC 6.2.1.2, 6.2.1.3), encoded by EABAIN_03965.
- ATP + CoA + Palmitate => PPi + H+ + AMP + Palmitoyl-CoA in the cytosol. Palmitate:CoA ligase (AMP-forming) (EC 6.2.1.2, 6.2.1.3), encoded by EABAIN_03965.
- ATP + CoA + fa1 => PPi + AMP + fa1coa in the cytosol. FACOAL140(ISO) (EC 6.2.1.2, 6.2.1.3), encoded by EABAIN_03965.
- ATP + CoA + fa4 => PPi + AMP + fa4coa in the cytosol. FACOAL150(anteiso) (EC 6.2.1.2, 6.2.1.3), encoded by EABAIN_03965.
- ATP + CoA + fa3 => PPi + AMP + fa3coa in the cytosol. FACOAL150(ISO) (EC 6.2.1.2, 6.2.1.3), encoded by EABAIN_03965.
- ATP + CoA + fa6 => PPi + AMP + fa6coa in the cytosol. FACOAL160(ISO) (EC 6.2.1.2, 6.2.1.3), encoded by EABAIN_03965.
- ATP + CoA + fa12 => PPi + AMP + fa12coa in the cytosol. FACOAL170(anteiso) (EC 6.2.1.2, 6.2.1.3), encoded by EABAIN_03965.
- ATP + CoA + fa11 => PPi + AMP + fa11coa in the cytosol. FACOAL170(ISO) (EC 6.2.1.2, 6.2.1.3), encoded by EABAIN_03965.
- ATP + CoA + Myristic acid => PPi + H+ + AMP + Myristoyl-CoA in the cytosol. acyl-coenzyme A ligase (EC 6.2.1.2, 6.2.1.3), encoded by EABAIN_03965.
- ATP [cytosol] + CoA [cytosol] + H+ [extracellular space] + Decanoate [extracellular space] => PPi [cytosol] + 2 H+ [cytosol] + AMP [cytosol] + Decanoyl-CoA [cytosol]. fatty-acid-CoA ligase (decanoate transport via vectoral Co-A coupling) (EC 6.2.1.2, 6.2.1.3), encoded by EABAIN_03965.
- ATP [cytosol] + CoA [cytosol] + H+ [extracellular space] + ddca [extracellular space] => PPi [cytosol] + 2 H+ [cytosol] + AMP [cytosol] + Lauroyl-CoA [cytosol]. fatty-acid-CoA ligase (dodecanoate transport via vectoral Co-A coupling) (EC 6.2.1.2, 6.2.1.3), encoded by EABAIN_03965.
- ATP [cytosol] + CoA [cytosol] + H+ [extracellular space] + Myristic acid [extracellular space] => PPi [cytosol] + 2 H+ [cytosol] + AMP [cytosol] + Myristoyl-CoA [cytosol]. fatty-acid-CoA ligase (tetradecanoate transport via vectoral Co-A coupling) (EC 6.2.1.2, 6.2.1.3), encoded by EABAIN_03965.
- ATP [cytosol] + CoA [cytosol] + H+ [extracellular space] + tetradecenoate [extracellular space] => PPi [cytosol] + H+ [cytosol] + AMP [cytosol] + Tetradecenoyl-CoA [cytosol]. fatty-acid-CoA ligase (tetradecenoate transport via vectoral Co-A coupling) (EC 6.2.1.2, 6.2.1.3), encoded by EABAIN_03965.
- ATP [cytosol] + CoA [cytosol] + H+ [extracellular space] + Palmitate [extracellular space] => PPi [cytosol] + 2 H+ [cytosol] + AMP [cytosol] + Palmitoyl-CoA [cytosol]. fatty-acid-CoA ligase (hexadecanoate transport via vectoral Co-A coupling) (EC 6.2.1.2, 6.2.1.3), encoded by EABAIN_03965.
- ATP [cytosol] + CoA [cytosol] + H+ [extracellular space] + hexadecenoate [extracellular space] => PPi [cytosol] + H+ [cytosol] + AMP [cytosol] + Hexadecenoyl-CoA [cytosol]. fatty-acid-CoA ligase (hexadecenoate transport via vectoral Co-A coupling) (EC 6.2.1.2, 6.2.1.3), encoded by EABAIN_03965.
- ATP [cytosol] + CoA [cytosol] + H+ [extracellular space] + ocdca [extracellular space] => PPi [cytosol] + 2 H+ [cytosol] + AMP [cytosol] + strcoa [cytosol]. fatty-acid-CoA ligase (octadecanoate transport via vectoral Co-A coupling) (EC 6.2.1.2, 6.2.1.3), encoded by EABAIN_03965.
- ATP [cytosol] + CoA [cytosol] + H+ [extracellular space] + octadecenoate [extracellular space] => PPi [cytosol] + H+ [cytosol] + AMP [cytosol] + Octadecenoyl-CoA [cytosol]. fatty-acid-CoA ligase (octadecenoate transport via vectoral Co-A coupling) (EC 6.2.1.2, 6.2.1.3), encoded by EABAIN_03965.
- ATP [cytosol] + CoA [cytosol] + H+ [extracellular space] + Hexanoate [extracellular space] => PPi [cytosol] + 2 H+ [cytosol] + AMP [cytosol] + Hexanoyl-CoA [cytosol]. fatty-acid-CoA ligase (hexanoate transport via vectoral Co-A coupling) (EC 6.2.1.2, 6.2.1.3), encoded by EABAIN_03965.
- ATP [cytosol] + CoA [cytosol] + H+ [extracellular space] + octanoate [extracellular space] => PPi [cytosol] + 2 H+ [cytosol] + AMP [cytosol] + Octanoyl-CoA [cytosol]. fatty-acid-CoA ligase (octanoate transport via vectoral Co-A coupling) (EC 6.2.1.2, 6.2.1.3), encoded by EABAIN_03965.
- ATP + CoA + octanoate => PPi + H+ + AMP + Octanoyl-CoA in the cytosol. octanoyl-CoA ligase (EC 6.2.1.2, 6.2.1.3), encoded by EABAIN_03965.
- ATP + CoA + octadecynoate => PPi + AMP + Octadecynoyl-CoA in the cytosol. fatty-acid--CoA ligase (octadecynoate) (EC 6.2.1.2, 6.2.1.3), encoded by EABAIN_03965.
- ATP + CoA + ocdca => PPi + H+ + AMP + strcoa in the cytosol. acyl-coenzyme A ligase (EC 6.2.1.2, 6.2.1.3), encoded by EABAIN_03965.
- ATP + CoA + ddca => PPi + H+ + AMP + Lauroyl-CoA in the cytosol. acyl-coenzyme A ligase (EC 6.2.1.2, 6.2.1.3), encoded by EABAIN_03965.
- ATP + CoA + Decanoate => PPi + H+ + AMP + Decanoyl-CoA in the cytosol. fatty-acid--CoA ligase (decanoate), peroxisomal (EC 6.2.1.2, 6.2.1.3), encoded by EABAIN_03965.
- ATP + CoA + Fatty acid (Iso-C16:1) <=> PPi + H+ + AMP + Iso-C16:1 CoA in the cytosol. fatty-acid--CoA ligase (Iso-C16:1) (EC 6.2.1.2, 6.2.1.3), encoded by EABAIN_03965.
- ATP + CoA + Fatty acid (Anteiso-C17:1) <=> PPi + H+ + AMP + Anteiso-C17:1 CoA in the cytosol. fatty-acid--CoA ligase (anteiso-C17:1) (EC 6.2.1.2, 6.2.1.3), encoded by EABAIN_03965.
- ATP + CoA + Fatty acid (Iso-C17:1) <=> PPi + H+ + AMP + Iso-C17:1 CoA in the cytosol. fatty-acid--CoA ligase (Iso-C17:1) (EC 6.2.1.2, 6.2.1.3), encoded by EABAIN_03965.
- ATP + CoA + fa1 => PPi + AMP + Iso-C14:0 CoA in the cytosol. fatty-acid--CoA ligase (Iso-C14:0) (EC 6.2.1.2, 6.2.1.3), encoded by EABAIN_03965.
- ATP + CoA + fa4 => PPi + AMP + Anteiso-C15:0 CoA in the cytosol. fatty-acid--CoA ligase (anteiso-C15:0) (EC 6.2.1.2, 6.2.1.3), encoded by EABAIN_03965.
- ATP + CoA + fa3 => PPi + AMP + Iso-C15:0 CoA in the cytosol. fatty-acid--CoA ligase (Iso-C15:0) (EC 6.2.1.2, 6.2.1.3), encoded by EABAIN_03965.
- ATP + CoA + fa6 => PPi + AMP + Iso-C16:0 CoA in the cytosol. fatty-acid--CoA ligase (Iso-C16:0) (EC 6.2.1.2, 6.2.1.3), encoded by EABAIN_03965.
- ATP + CoA + fa11 => PPi + AMP + Iso-C17:0 CoA in the cytosol. fatty-acid--CoA ligase (Iso-C17:0) (EC 6.2.1.2, 6.2.1.3), encoded by EABAIN_03965.
- ATP + CoA + Oleate => PPi + H+ + AMP + cis-octadec-9-enoyl-coa in the cytosol. acyl coa transferase (c18:1(c9)) (EC 6.2.1.2, 6.2.1.3), encoded by EABAIN_03965.